Generated by homology with MetaCyc database (JunGeng/Microbiota-D3): L-cysteine biosynthesis VI (from L-methionine)
Organism: Thomasclavelia ramosa DSM 1402
3 reactions and 4 genes.

reaction | equation | compartment | EC | gene rule | PMID
ADENOSYLHOMOCYSTEINE-NUCLEOSIDASE-RXN: S-adenosylhomocysteine nucleosidase | S-adenosyl-L-homocysteine + H2O -> adenine + S-ribosyl-L-homocysteine | system | 3.2.2.9 | I6I62_RS05325 [WP_009009920.1] | -
RIBOSYLHOMOCYSTEINASE-RXN: S-ribosylhomocysteine lyase | S-ribosyl-L-homocysteine -> autoinducer 2 + L-homocysteine | system | 4.4.1.21 | I6I62_RS01595 [WP_003536274.1] | -
O-SUCCHOMOSERLYASE-RXN: cystathionine gamma-synthase;cystathionine gamma-lyase;O-succinylhomoserine(thiol)-lyase | L-cysteine + O-succinyl-L-homoserine <-> L-cystathionine + H+ + succinate | system | 2.5.1.48 | WP_003538727.1 or I6I62_RS11180 [WP_009008652.1] | -